Lactobacillus salivarius strain KLA002 (Tjmoutinho/Lactobacillus): Glycerophospholipid metabolism
Organism: Ligilactobacillus salivarius
10 reactions and 9 genes.
The model file names no subsystems; reactions are grouped by the subsystem or pathway that their identifiers have in BiGG, VMH, KEGG or MetaCyc, so a group may be only a fragment of its pathway.

1. sn-Glycero-3-phosphocholine glycerophosphohydrolase, EC 3.1.4.2, 3.1.4.46
   H2O + Glycerophosphocholine => H+ + Glycerol-3-phosphate + Choline  (cytosol)
   Genes: 1624__SBML_DOTTSBML_DOT__peg_._1301 or 1624__SBML_DOTTSBML_DOT__peg_._842

2. sn-Glycerol-3-phosphate:NADP+ 2-oxidoreductase, EC 1.1.1.94
   NADP + Glycerol-3-phosphate <=> NADPH + H+ + Glycerone-phosphate  (cytosol)
   Genes: 1624__SBML_DOTTSBML_DOT__peg_._1116 or 1624__SBML_DOTTSBML_DOT__peg_._1116

3. sn-Glycerol-3-phosphate:NAD+ 2-oxidoreductase, EC 1.1.1.8, 1.1.1.94
   NAD + Glycerol-3-phosphate <=> NADH + H+ + Glycerone-phosphate  (cytosol)
   Genes: 1624__SBML_DOTTSBML_DOT__peg_._1116 or 1624__SBML_DOTTSBML_DOT__peg_._1116

4. Acyl-CoA:glycerone-phosphate O-acyltransferase, EC 2.3.1.42
   Glycerone-phosphate + Acyl-CoA <=> CoA + Acylglycerone phosphate  (cytosol)
   Genes: 1624__SBML_DOTTSBML_DOT__peg_._1294 or 1624__SBML_DOTTSBML_DOT__peg_._1300

5. sn-Glycerol-3-phosphate:(acceptor) 2-oxidoreductase, EC 1.1.5.3, 1.1.99.5
   FAD + H+ + Glycerol-3-phosphate <=> Glycerone-phosphate + FADH2  (cytosol)
   Genes: 1624__SBML_DOTTSBML_DOT__peg_._537

6. sn-Glycero-3-phosphoethanolamine glycerophosphohydrolase, EC 3.1.4.2, 3.1.4.46
   H2O + Glycerophosphoethanolamine <=> H+ + Glycerol-3-phosphate + Aminoethanol  (cytosol)
   Genes: 1624__SBML_DOTTSBML_DOT__peg_._1301 or 1624__SBML_DOTTSBML_DOT__peg_._842

7. CTP:sn-glycerol-3-phosphate cytidylyltransferase, EC 2.7.7.39
   CTP + Glycerol-3-phosphate => PPi + CDPglycerol  (cytosol)

8. ethanolamine ammonia-lyase (acetaldehyde-forming), EC 4.3.1.7
   Aminoethanol <=> NH3 + Acetaldehyde  (cytosol)
   Genes: 1624__SBML_DOTTSBML_DOT__peg_._1919

9. ATP:choline phosphotransferase, EC 2.7.1.32
   ATP + Choline <=> ADP + H+ + Phosphocholine  (cytosol)
   Genes: 1624__SBML_DOTTSBML_DOT__peg_._266

10. CTP:ethanolamine-phosphate cytidylyltransferase, EC 2.7.7.14
   CTP + Phosphoethanolamine <=> PPi + CDPethanolamine  (cytosol)
   Genes: 1624__SBML_DOTTSBML_DOT__peg_._1489